BiGGr 42897_88: Reactions with no subsystem (part 1 of 4)
Organism: Shigella flexneri 2a (genome 42897.88)
581 reactions and 256 genes.

1. Glycogen synthase (ADPGlc)
   ADP alpha-D-glucoside(2-) => ADP(3-) + Glycogen + hydron  (cytosol)
   Genes: KCNLKOCK_04463

2. Glycogen phosphorylase
   Glycogen + phosphate => D-glucopyranose 1-phosphate(2-)  (cytosol)
   Genes: KCNLKOCK_04464 or KCNLKOCK_04476

3. Maltodextrin phosphorylase (maltoheptaose)
   Maltoheptaose + phosphate <=> D-glucopyranose 1-phosphate(2-) + Maltohexaose  (cytosol)
   Genes: KCNLKOCK_04476

4. Maltodextrin phosphorylase (maltohexaose)
   Maltohexaose + phosphate <=> D-glucopyranose 1-phosphate(2-) + Maltopentaose  (cytosol)
   Genes: KCNLKOCK_04476

5. Maltodextrin glucosidase (maltopentaose)
   H2O + Maltopentaose => D-glucopyranose + Maltotetraose  (cytosol)
   Genes: KCNLKOCK_03011

6. Maltodextrin glucosidase (maltotetraose)
   H2O + Maltotetraose => D-glucopyranose + Maltotriose  (cytosol)
   Genes: KCNLKOCK_03011

7. Maltodextrin glucosidase (maltotriose)
   H2O + Maltotriose => D-glucopyranose + maltose  (cytosol)
   Genes: KCNLKOCK_03011

8. Amylomaltase (maltopentaose)
   maltose + Maltopentaose => D-glucopyranose + Maltohexaose  (cytosol)
   Genes: KCNLKOCK_04477

9. Maltodextrin glucosidase (maltohexaose)
   H2O + Maltohexaose => D-glucopyranose + Maltopentaose  (cytosol)
   Genes: KCNLKOCK_03011

10. Maltodextrin phosphorylase (maltopentaose)
   Maltopentaose + phosphate <=> D-glucopyranose 1-phosphate(2-) + Maltotetraose  (cytosol)
   Genes: KCNLKOCK_04476

11. Amylomaltase (maltotetraose)
   maltose + Maltotetraose => D-glucopyranose + Maltopentaose  (cytosol)
   Genes: KCNLKOCK_04477

12. Amylomaltase (maltohexaose)
   maltose + Maltohexaose => D-glucopyranose + Maltoheptaose  (cytosol)
   Genes: KCNLKOCK_04477

13. Maltodextrin glucosidase (maltoheptaose)
   H2O + Maltoheptaose => D-glucopyranose + Maltohexaose  (cytosol)
   Genes: KCNLKOCK_03011

14. Amylomaltase (maltotriose)
   maltose + Maltotriose => D-glucopyranose + Maltotetraose  (cytosol)
   Genes: KCNLKOCK_04477

15. 1,4-alpha-glucan branching enzyme (glycogen -> bglycogen)
   Glycogen => Branching glycogen  (cytosol)
   Genes: KCNLKOCK_04460

16. Glycogen phosphorylase
   Branching glycogen + phosphate => D-glucopyranose 1-phosphate(2-)  (cytosol)
   Genes: KCNLKOCK_04476 or KCNLKOCK_04464

17. 1,4-alpha-glucan branching enzyme (glycogen -> bglycogen)
   Branching glycogen => Glycogen  (cytosol)
   Genes: KCNLKOCK_04461

18. Biomass reaction
   0.000223 (6R)-10-formyltetrahydrofolate(2-) [cytosol] + 0.000223 2-demethylmenaquinol-8 [cytosol] + 2.5e-05 di-mu-sulfido-diiron(2+) [cytosol] + 0.000248 tetra-mu3-sulfido-tetrairon(2+) [cytosol] + 0.000223 5-Methyltetrahydrofolate [cytosol] + 0.000279 acetyl-CoA(4-) [cytosol] + 0.000223 cobamamide [cytosol] + 0.499149 L-alanine [cytosol] + 0.000223 (S)-S-adenosyl-L-methionine [cytosol] + 0.28742 L-argininium(1+) [cytosol] + 0.234232 L-asparagine [cytosol] + 0.234232 L-aspartate(1-) [cytosol] + 75.5522 ATP(4-) [cytosol] + 2e-06 biotinate [cytosol] + 0.004952 calcium(2+) [cytosol] + 0.000223 chorismate(2-) [cytosol] + 0.004952 chloride [cytosol] + 0.002944 Cardiolipin (tetrahexadecanoyl, n-C16:0) [periplasm] + 0.00229 Cardiolipin (tetrahexadec-9-enoyl, n-C16:1) [periplasm] + 0.00118 Cardiolipin (tetraoctadec-11-enoyl, n-C18:1) [periplasm] + 0.000168 coenzyme A(4-) [cytosol] + 2.4e-05 cobalt(2+) [cytosol] + 0.008151 Core oligosaccharide lipid A [extracellular space] + 0.129799 CTP(4-) [cytosol] + 0.000674 copper(2+) [cytosol] + 0.088988 L-cysteine zwitterion [cytosol] + 0.024805 dATP(4-) [cytosol] + 0.025612 dCTP(4-) [cytosol] + 0.025612 dGTP(4-) [cytosol] + 0.024805 dTTP(4-) [cytosol] + 0.000223 enterobactin [cytosol] + 0.000223 FAD [cytosol] + 0.006388 iron(2+) [cytosol] + 0.007428 iron(3+) [cytosol] + 0.255712 L-glutamine [cytosol] + 0.255712 L-glutamate(1-) [cytosol] + 0.595297 glycine [cytosol] + 0.154187 Glycogen [cytosol] + 0.000223 glutathionate(1-) [cytosol] + 0.209121 GTP(4-) [cytosol] + 70.0288 H2O [cytosol] + 0.000223 ferroheme o(2-) [cytosol] + 0.092056 L-histidine zwitterion [cytosol] + 0.282306 L-isoleucine zwitterion [cytosol] + 0.18569 potassium(1+) [cytosol] + 0.437778 L-leucine zwitterion [cytosol] + 3e-06 Lipoate (protein bound) [cytosol] + 0.333448 L-lysinium(1+) [cytosol] + 3.1e-05 malonyl-CoA(5-) [cytosol] + 0.149336 L-methionine [cytosol] + 0.008253 magnesium(2+) [cytosol] + 0.000223 (6R)-5,10-methylenetetrahydrofolate(2-) [cytosol] + 0.000658 manganese(2+) [cytosol] + 7e-06 molybdate [cytosol] + 7e-06 Molybdopterin cytosine dinucleotide [cytosol] + 7e-06 Molybdopterin guanine dinucleotide [cytosol] + 0.000223 menaquinol-8 [cytosol] + 0.001345 Two linked disacharide tripeptide murein units (uncrosslinked, middle of chain) [periplasm] + 0.000605 Two disacharide linked murein units, tripeptide crosslinked tetrapeptide (A2pm->D-ala) (middle of chain) [periplasm] + 0.005381 Two linked disacharide tetrapeptide murein units (uncrosslinked, middle of chain) [periplasm] + 0.005448 Two disacharide linked murein units, tetrapeptide corsslinked tetrapeptide (A2pm->D-ala) (middle of chain) [periplasm] + 0.000673 Three disacharide linked murein units (tetrapeptide crosslinked tetrapeptide (A2pm->D-ala) & tetrapeptide corsslinked tetrapeptide (A2pm->D-ala)) (middle of chain) [periplasm] + 0.001787 NAD(1-) [cytosol] + 4.5e-05 NADH(2-) [cytosol] + 0.000112 NADP(3-) [cytosol] + 0.000335 NADPH(4-) [cytosol] + 0.012379 ammonium [cytosol] + 0.000307 nickel(2+) [cytosol] + 0.044164 1,2-dihexadecanoyl-sn-glycero-3-phosphoethanolamine zwitterion [periplasm] + 0.03435 Phosphatidylethanolamine (dihexadec-9enoyl, n-C16:1) [periplasm] + 0.017704 Phosphatidylethanolamine (dioctadec-11-enoyl, n-C18:1) [periplasm] + 0.010599 Phosphatidylglycerol (dihexadecanoyl, n-C16:0) [periplasm] + 0.008244 Phosphatidylglycerol (dihexadec-9-enoyl, n-C16:1) [periplasm] + 0.004249 Phosphatidylglycerol (dioctadec-11-enoyl, n-C18:1) [periplasm] + 0.180021 L-phenylalanine zwitterion [cytosol] + 0.000223 ferroheme b(2-) [cytosol] + 0.214798 L-proline [cytosol] + 0.03327 1,4-butanediammonium [cytosol] + 0.000223 pyridoxal 5'-phosphate(2-) [cytosol] + 0.000223 ubiquinol-8 [cytosol] + 0.000223 riboflavin [cytosol] + 0.209684 L-serine [cytosol] + 0.000223 siroheme(8-) [cytosol] + 0.004126 sulfate [cytosol] + 0.006744 spermidine(3+) [cytosol] + 9.8e-05 succinyl-CoA(5-) [cytosol] + 0.000223 (6S)-5,6,7,8-tetrahydrofolate(2-) [cytosol] + 0.000223 thiamine(1+) diphosphate(3-) [cytosol] + 0.246506 L-threonine zwitterion [cytosol] + 0.055234 L-tryptophan zwitterion [cytosol] + 0.133993 L-tyrosine [cytosol] + 5.5e-05 ditrans,polycis-undecaprenyl diphosphate(3-) [cytosol] + 0.140101 UTP(4-) [cytosol] + 0.411184 L-valine zwitterion [cytosol] + 0.000324 zinc(2+) [cytosol] => 75.3772 ADP(3-) [cytosol] + 75.3772 hydron [cytosol] + 75.3732 phosphate [cytosol] + 0.749831 diphosphate(3-) [cytosol]

19. Ribonucleoside-diphosphate reductase (ADP)
   ADP(3-) + Reduced thioredoxin => dADP(3-) + H2O + Oxidized thioredoxin  (cytosol)
   Genes: (KCNLKOCK_00381 and KCNLKOCK_00734 and KCNLKOCK_00733) or (KCNLKOCK_04033 and KCNLKOCK_00734 and KCNLKOCK_00733)

20. Thioredoxin reductase (NADPH)
   hydron + NADPH(4-) + Oxidized thioredoxin => NADP(3-) + Reduced thioredoxin  (cytosol)
   Genes: (KCNLKOCK_02449 and KCNLKOCK_04033) or (KCNLKOCK_00381 and KCNLKOCK_02449)

21. Ribonucleoside-diphosphate reductase (CDP)
   CDP(3-) + Reduced thioredoxin => dCDP(3-) + H2O + Oxidized thioredoxin  (cytosol)
   Genes: (KCNLKOCK_04033 and KCNLKOCK_00734 and KCNLKOCK_00733) or (KCNLKOCK_00381 and KCNLKOCK_00734 and KCNLKOCK_00733)

22. Ribonucleoside-diphosphate reductase (UDP)
   Reduced thioredoxin + UDP(3-) => dUDP(3-) + H2O + Oxidized thioredoxin  (cytosol)
   Genes: (KCNLKOCK_04033 and KCNLKOCK_00734 and KCNLKOCK_00733) or (KCNLKOCK_00734 and KCNLKOCK_00733 and KCNLKOCK_00381)

23. Phosphoadenylyl-sulfate reductase (thioredoxin)
   3'-phosphonato-5'-adenylyl sulfate(4-) + Reduced thioredoxin => 2 hydron + adenosine 3',5'-bismonophosphate(4-) + sulfite + Oxidized thioredoxin  (cytosol)
   Genes: (KCNLKOCK_00381 and KCNLKOCK_00228) or (KCNLKOCK_04033 and KCNLKOCK_00228)

24. FMN adenylyltransferase
   ATP(4-) + FMN + hydron => FAD + diphosphate(3-)  (cytosol)
   Genes: KCNLKOCK_03335

25. Glutamyl-tRNA reductase
   L-Glutamyl-tRNA(Glu) + hydron + NADPH(4-) => (S)-4-amino-5-oxopentanoic acid + NADP(3-) + TRNA (Glu)  (cytosol)
   Genes: KCNLKOCK_01980

26. Glutamyl-tRNA synthetase
   ATP(4-) + L-glutamate(1-) + TRNA (Glu) => adenosine 5'-monophosphate(2-) + L-Glutamyl-tRNA(Glu) + diphosphate(3-)  (cytosol)
   Genes: KCNLKOCK_00580

27. glutamate dehydrogenase (NADP)
   L-glutamate(1-) + H2O + NADP(3-) <=> 2-oxoglutarate(2-) + hydron + NADPH(4-) + ammonium  (cytosol)
   Genes: KCNLKOCK_01704 or (KCNLKOCK_04668 and KCNLKOCK_04669)

28. Beta-ketoacyl-ACP synthase
   Acetyl-ACP + hydron + Malonyl-[acyl-carrier protein] => Acyl carrier protein + Acetoacetyl-ACP + CO2  (cytosol)
   Genes: KCNLKOCK_00649 or KCNLKOCK_02104

29. Acyl-[acyl-carrier-protein] synthetase (n-C14:0)
   Acyl carrier protein + ATP(4-) + tetradecanoate => adenosine 5'-monophosphate(2-) + Myristoyl-ACP (n-C14:0ACP) + diphosphate(3-)  (cytosol)
   Genes: KCNLKOCK_02105 and KCNLKOCK_00154

30. Endotoxin Synthesis (myristoyl transferase)
   KDO(2)-lipid IV(A) with laurate + Myristoyl-ACP (n-C14:0ACP) => Acyl carrier protein + (Kdo)2-lipid A(6-) (E. coli)  (cytosol)
   Genes: KCNLKOCK_01254

31. Malonyl-CoA-ACP transacylase
   Acyl carrier protein + malonyl-CoA(5-) <=> coenzyme A(4-) + Malonyl-[acyl-carrier protein]  (cytosol)
   Genes: KCNLKOCK_02105 and KCNLKOCK_02107

32. Malonyl-ACP decarboxylase
   hydron + Malonyl-[acyl-carrier protein] => Acetyl-ACP + CO2  (cytosol)
   Genes: KCNLKOCK_00649

33. Acetyl-CoA ACP transacylase
   Acyl carrier protein + acetyl-CoA(4-) <=> Acetyl-ACP + coenzyme A(4-)  (cytosol)
   Genes: KCNLKOCK_02105 and KCNLKOCK_02108

34. Acyl-carrier protein synthase
   Apoprotein + coenzyme A(4-) => Acyl carrier protein + hydron + adenosine 3',5'-bismonophosphate(4-)  (cytosol)
   Genes: KCNLKOCK_00401 or KCNLKOCK_04423

35. Acyl-[acyl-carrier-protein] synthetase  (n-C14:1)
   Acyl carrier protein + ATP(4-) + myristoleate => adenosine 5'-monophosphate(2-) + diphosphate(3-) + Cis-tetradec-7-enoyl-[acyl-carrier protein] (n-C14:1)  (cytosol)
   Genes: KCNLKOCK_02105 and KCNLKOCK_00154

36. 3-oxoacyl-[acyl-carrier-protein] synthase (n-C16:1)
   hydron + Malonyl-[acyl-carrier protein] + Cis-tetradec-7-enoyl-[acyl-carrier protein] (n-C14:1) => 3-oxo-cis-palm-9-eoyl-[acyl-carrier protein] + Acyl carrier protein + CO2  (cytosol)
   Genes: KCNLKOCK_00649

37. 3-oxoacyl-[acyl-carrier-protein] reductase (n-C16:1)
   3-oxo-cis-palm-9-eoyl-[acyl-carrier protein] + hydron + NADPH(4-) => (R)-3-hydroxy-cis-palm-9-eoyl-[acyl-carrier protein] + NADP(3-)  (cytosol)
   Genes: KCNLKOCK_02106

38. 3-hydroxyacyl-[acyl-carrier-protein] dehydratase (n-C16:1)
   (R)-3-hydroxy-cis-palm-9-eoyl-[acyl-carrier protein] => H2O + Trans-3-cis-9-palmitoleoyl-[acyl-carrier protein]  (cytosol)
   Genes: KCNLKOCK_02326 or KCNLKOCK_03185

39. Enoyl-[acyl-carrier-protein] reductase (NADH) (n-C16:1)
   hydron + NADH(2-) + Trans-3-cis-9-palmitoleoyl-[acyl-carrier protein] => Cis-hexadec-9-enoyl-[acyl-carrier protein] (n-C16:1) + NAD(1-)  (cytosol)
   Genes: KCNLKOCK_01894

40. Endotoxin Synthesis (palmitoleoyl ACP)
   Cis-hexadec-9-enoyl-[acyl-carrier protein] (n-C16:1) + (KDO)2-lipid IVA(6-) => Acyl carrier protein + KDO(2)-lipid IV(A) with palmitoleoyl  (cytosol)
   Genes: KCNLKOCK_00602

41. Acyl-[acyl-carrier-protein] synthetase  (n-C16:0)
   Acyl carrier protein + ATP(4-) + hexadecanoate => adenosine 5'-monophosphate(2-) + Palmitoyl-ACP (n-C16:0ACP) + diphosphate(3-)  (cytosol)
   Genes: KCNLKOCK_02105 and KCNLKOCK_00154

42. Glycerol-3-phosphate acyltransferase (C16:0)
   sn-glycerol 3-phosphate(2-) + Palmitoyl-ACP (n-C16:0ACP) => 1-palmitoyl-sn-glycerol 3-phosphate(2-) + Acyl carrier protein  (cytosol)
   Genes: KCNLKOCK_02105 and KCNLKOCK_03677

43. 1-hexadecanoyl-sn-glycerol 3-phosphate O-acyltransferase (n-C16:0)
   1-palmitoyl-sn-glycerol 3-phosphate(2-) + Palmitoyl-ACP (n-C16:0ACP) => Acyl carrier protein + 1,2-dihexadecanoyl-sn-glycerol-3-phosphate(2-)  (cytosol)
   Genes: KCNLKOCK_04873

44. Acyl-[acyl-carrier-protein] synthetase  (n-C16:1)
   Acyl carrier protein + ATP(4-) + palmitoleate => adenosine 5'-monophosphate(2-) + Cis-hexadec-9-enoyl-[acyl-carrier protein] (n-C16:1) + diphosphate(3-)  (cytosol)
   Genes: KCNLKOCK_00154 and KCNLKOCK_02105

45. 3-oxoacyl-[acyl-carrier-protein] synthase (n-C18:1)
   hydron + Cis-hexadec-9-enoyl-[acyl-carrier protein] (n-C16:1) + Malonyl-[acyl-carrier protein] => 3-oxo-cis-vacc-11-enoyl-[acyl-carrier protein] + Acyl carrier protein + CO2  (cytosol)
   Genes: KCNLKOCK_02104

46. 3-oxoacyl-[acyl-carrier-protein] reductase (n-C18:1)
   3-oxo-cis-vacc-11-enoyl-[acyl-carrier protein] + hydron + NADPH(4-) => (R)-3-hydroxy-cis-vacc-11-enoyl-[acyl-carrier protein] + NADP(3-)  (cytosol)
   Genes: KCNLKOCK_02106

47. 3-hydroxyacyl-[acyl-carrier-protein] dehydratase (n-C18:1)
   (R)-3-hydroxy-cis-vacc-11-enoyl-[acyl-carrier protein] => H2O + Trans-3-cis-11-vacceoyl-[acyl-carrier protein]  (cytosol)
   Genes: KCNLKOCK_02326 or KCNLKOCK_03185

48. Enoyl-[acyl-carrier-protein] reductase (NADH) (n-C18:1)
   hydron + NADH(2-) + Trans-3-cis-11-vacceoyl-[acyl-carrier protein] => NAD(1-) + Cis-octadec-11-enoyl-[acyl-carrier protein] (n-C18:1)  (cytosol)
   Genes: KCNLKOCK_01894

49. Glycerol-3-phosphate acyltransferase (C18:1)
   sn-glycerol 3-phosphate(2-) + Cis-octadec-11-enoyl-[acyl-carrier protein] (n-C18:1) => 1-octadec-11-enoyl-sn-glycerol 3-phosphate + Acyl carrier protein  (cytosol)
   Genes: KCNLKOCK_02105 and KCNLKOCK_03677

50. 1-octadec-7-enoyl-sn-glycerol 3-phosphate O-acyltransferase (n-C18:1)
   1-octadec-11-enoyl-sn-glycerol 3-phosphate + Cis-octadec-11-enoyl-[acyl-carrier protein] (n-C18:1) => Acyl carrier protein + 1,2-dioctadec-11-enoyl-sn-glycerol 3-phosphate  (cytosol)
   Genes: KCNLKOCK_04873

51. UDP-N-acetylglucosamine acyltransferase
   (R)-3-Hydroxytetradecanoyl-[acyl-carrier protein] + UDP-N-acetyl-alpha-D-glucosamine(2-) <=> Acyl carrier protein + UDP-3-O-[(3R)-3-hydroxytetradecanoyl]-N-acetylglucosamine(2-)  (cytosol)
   Genes: KCNLKOCK_02105 and KCNLKOCK_03184

52. Acyl-[acyl-carrier-protein] synthetase  (n-C18:1)
   Acyl carrier protein + ATP(4-) + oleate => adenosine 5'-monophosphate(2-) + Cis-octadec-11-enoyl-[acyl-carrier protein] (n-C18:1) + diphosphate(3-)  (cytosol)
   Genes: KCNLKOCK_02105 and KCNLKOCK_00154

53. Acyl-(acyl carrier protein):phosphate acyltransferase (C18:1)
   hydron + Cis-octadec-11-enoyl-[acyl-carrier protein] (n-C18:1) + phosphate => Acyl carrier protein + Octadecanoyl-phosphate (n-C18:1)  (cytosol)
   Genes: KCNLKOCK_02105 and KCNLKOCK_02109

54. Acyl-[acyl-carrier-protein] synthetase  (n-C10:0)
   Acyl carrier protein + ATP(4-) + decanoate => adenosine 5'-monophosphate(2-) + Decanoyl-ACP (n-C10:0ACP) + diphosphate(3-)  (cytosol)
   Genes: KCNLKOCK_02105 and KCNLKOCK_00154

55. 3-oxoacyl-[acyl-carrier-protein] synthase (n-C12:0)
   Decanoyl-ACP (n-C10:0ACP) + hydron + Malonyl-[acyl-carrier protein] => 3-Oxododecanoyl-[acyl-carrier protein] + Acyl carrier protein + CO2  (cytosol)
   Genes: KCNLKOCK_02104 or KCNLKOCK_00649

56. 3-oxoacyl-[acyl-carrier-protein] reductase (n-C12:0)
   3-Oxododecanoyl-[acyl-carrier protein] + hydron + NADPH(4-) <=> (R)-3-Hydroxydodecanoyl-[acyl-carrier protein] + NADP(3-)  (cytosol)
   Genes: KCNLKOCK_02106

57. 3-hydroxyacyl-[acyl-carrier-protein] dehydratase (n-C12:0)
   (R)-3-Hydroxydodecanoyl-[acyl-carrier protein] => H2O + Trans-Dodec-2-enoyl-[acyl-carrier protein]  (cytosol)
   Genes: KCNLKOCK_03185 or KCNLKOCK_02326

58. Enoyl-[acyl-carrier-protein] reductase (NADPH) (n-C12:0)
   hydron + NADPH(4-) + Trans-Dodec-2-enoyl-[acyl-carrier protein] => Dodecanoyl-ACP (n-C12:0ACP) + NADP(3-)  (cytosol)
   Genes: KCNLKOCK_01894

59. Endotoxin Synthesis (lauroyl transferase)
   Dodecanoyl-ACP (n-C12:0ACP) + (KDO)2-lipid IVA(6-) => Acyl carrier protein + KDO(2)-lipid IV(A) with laurate  (cytosol)
   Genes: KCNLKOCK_02147

60. Acyl-[acyl-carrier-protein] synthetase  (n-C8:0)
   Acyl carrier protein + ATP(4-) + octanoate => adenosine 5'-monophosphate(2-) + Octanoyl-ACP (n-C8:0ACP) + diphosphate(3-)  (cytosol)
   Genes: KCNLKOCK_02105 and KCNLKOCK_00154

61. 3-oxoacyl-[acyl-carrier-protein] synthase (n-C10:0)
   hydron + Malonyl-[acyl-carrier protein] + Octanoyl-ACP (n-C8:0ACP) => 3-Oxodecanoyl-[acyl-carrier protein] + Acyl carrier protein + CO2  (cytosol)
   Genes: KCNLKOCK_00649 or KCNLKOCK_02104

62. 3-oxoacyl-[acyl-carrier-protein] reductase (n-C10:0)
   3-Oxodecanoyl-[acyl-carrier protein] + hydron + NADPH(4-) <=> (R)-3-Hydroxydecanoyl-[acyl-carrier protein] + NADP(3-)  (cytosol)
   Genes: KCNLKOCK_02106

63. 3-hydroxyacyl-[acyl-carrier-protein] dehydratase (n-C10:0)
   (R)-3-Hydroxydecanoyl-[acyl-carrier protein] => H2O + Trans-Dec-2-enoyl-[acyl-carrier protein]  (cytosol)
   Genes: KCNLKOCK_02326 or KCNLKOCK_03185

64. Trans-2-decenoyl-ACP isomerase
   Trans-Dec-2-enoyl-[acyl-carrier protein] <=> Cis-dec-3-enoyl-[acyl-carrier protein] (n-C10:1)  (cytosol)
   Genes: KCNLKOCK_02326

65. 3-oxoacyl-[acyl-carrier-protein] synthase (n-C12:1)
   Cis-dec-3-enoyl-[acyl-carrier protein] (n-C10:1) + hydron + Malonyl-[acyl-carrier protein] => 3-oxo-cis-dodec-5-enoyl-[acyl-carrier protein] + Acyl carrier protein + CO2  (cytosol)
   Genes: KCNLKOCK_00649

66. 3-oxoacyl-[acyl-carrier-protein] reductase (n-C12:1)
   3-oxo-cis-dodec-5-enoyl-[acyl-carrier protein] + hydron + NADPH(4-) => (R)-3-hydroxy-cis-dodec-5-enoyl-[acyl-carrier protein] + NADP(3-)  (cytosol)
   Genes: KCNLKOCK_02106

67. 3-hydroxyacyl-[acyl-carrier-protein] dehydratase (n-C12:1)
   (R)-3-hydroxy-cis-dodec-5-enoyl-[acyl-carrier protein] => H2O + Trans-3-cis-5-dodecenoyl-[acyl-carrier protein]  (cytosol)
   Genes: KCNLKOCK_02326 or KCNLKOCK_03185

68. Enoyl-[acyl-carrier-protein] reductase (NADPH) (n-C12:1)
   hydron + NADPH(4-) + Trans-3-cis-5-dodecenoyl-[acyl-carrier protein] => Cis-dodec-5-enoyl-[acyl-carrier protein] (n-C12:1) + NADP(3-)  (cytosol)
   Genes: KCNLKOCK_01894

69. 3-oxoacyl-[acyl-carrier-protein] synthase (n-C14:1)
   Cis-dodec-5-enoyl-[acyl-carrier protein] (n-C12:1) + hydron + Malonyl-[acyl-carrier protein] => 3-oxo-cis-myristol-7-eoyl-[acyl-carrier protein] + Acyl carrier protein + CO2  (cytosol)
   Genes: KCNLKOCK_00649

70. 3-oxoacyl-[acyl-carrier-protein] reductase (n-C14:1)
   3-oxo-cis-myristol-7-eoyl-[acyl-carrier protein] + hydron + NADPH(4-) => (R)-3-hydroxy-cis-myristol-7-eoyl-[acyl-carrier protein] + NADP(3-)  (cytosol)
   Genes: KCNLKOCK_02106

71. 3-hydroxyacyl-[acyl-carrier-protein] dehydratase (n-C14:1)
   (R)-3-hydroxy-cis-myristol-7-eoyl-[acyl-carrier protein] => H2O + Trans-3-cis-7-myristoleoyl-[acyl-carrier protein]  (cytosol)
   Genes: KCNLKOCK_02326 or KCNLKOCK_03185

72. Enoyl-[acyl-carrier-protein] reductase (NADPH) (n-C14:1)
   hydron + NADPH(4-) + Trans-3-cis-7-myristoleoyl-[acyl-carrier protein] => NADP(3-) + Cis-tetradec-7-enoyl-[acyl-carrier protein] (n-C14:1)  (cytosol)
   Genes: KCNLKOCK_01894

73. Glycerol-3-phosphate acyltransferase (C14:1)
   sn-glycerol 3-phosphate(2-) + Cis-tetradec-7-enoyl-[acyl-carrier protein] (n-C14:1) => 1-tetradec-7-enoyl-sn-glycerol 3-phosphate + Acyl carrier protein  (cytosol)
   Genes: KCNLKOCK_02105 and KCNLKOCK_03677

74. 1-tetradec-7-enoyl-sn-glycerol 3-phosphate O-acyltransferase (n-C14:1)
   1-tetradec-7-enoyl-sn-glycerol 3-phosphate + Cis-tetradec-7-enoyl-[acyl-carrier protein] (n-C14:1) => Acyl carrier protein + 1,2-ditetradec-7-enoyl-sn-glycerol 3-phosphate  (cytosol)
   Genes: KCNLKOCK_04873

75. Acyl-[acyl-carrier-protein] synthetase  (n-C18:0)
   Acyl carrier protein + ATP(4-) + octadecanoate => adenosine 5'-monophosphate(2-) + Octadecanoyl-ACP (n-C18:0ACP) + diphosphate(3-)  (cytosol)
   Genes: KCNLKOCK_02105 and KCNLKOCK_00154

76. Glycerol-3-phosphate acyltransferase (C18:0)
   sn-glycerol 3-phosphate(2-) + Octadecanoyl-ACP (n-C18:0ACP) => 1-stearoyl-sn-glycero-3-phosphate(2-) + Acyl carrier protein  (cytosol)
   Genes: KCNLKOCK_02105 and KCNLKOCK_03677

77. 1-octadecanoyl-sn-glycerol 3-phosphate O-acyltransferase (n-C18:0)
   1-stearoyl-sn-glycero-3-phosphate(2-) + Octadecanoyl-ACP (n-C18:0ACP) => Acyl carrier protein + 1,2-dioctadecanoyl-sn-glycerol 3-phosphate  (cytosol)
   Genes: KCNLKOCK_04873

78. Acyl-[acyl-carrier-protein] synthetase  (n-C12:0)
   Acyl carrier protein + ATP(4-) + dodecanoate => adenosine 5'-monophosphate(2-) + Dodecanoyl-ACP (n-C12:0ACP) + diphosphate(3-)  (cytosol)
   Genes: KCNLKOCK_02105 and KCNLKOCK_00154

79. 1-tetradecanoyl-sn-glycerol 3-phosphate O-acyltransferase (n-C12:0)
   1-lauroyl-sn-glycerol 3-phosphate(2-) + Dodecanoyl-ACP (n-C12:0ACP) => Acyl carrier protein + 1,2-didodecanoyl-sn-glycerol 3-phosphate  (cytosol)
   Genes: KCNLKOCK_04873

80. Phosphatidate phosphatase (n-C12:0)
   H2O + 1,2-didodecanoyl-sn-glycerol 3-phosphate => 1,2-dilauroyl-sn-glycerol + phosphate  (cytosol)
   Genes: KCNLKOCK_01907

81. Diacylglycerol kinase (n-C12:0)
   1,2-dilauroyl-sn-glycerol + ATP(4-) => ADP(3-) + hydron + 1,2-didodecanoyl-sn-glycerol 3-phosphate  (cytosol)
   Genes: KCNLKOCK_03678

82. CDP-diacylglycerol synthetase (n-C12:0)
   CTP(4-) + hydron + 1,2-didodecanoyl-sn-glycerol 3-phosphate => CDP-1,2-didodecanoylglycerol + diphosphate(3-)  (cytosol)
   Genes: KCNLKOCK_01326

83. Phosphatidylglycerol synthase (n-C12:0)
   CDP-1,2-didodecanoylglycerol + sn-glycerol 3-phosphate(2-) => cytidine 5'-monophosphate(2-) + hydron + Phosphatidylglycerophosphate (didodecanoyl, n-C12:0)  (cytosol)
   Genes: KCNLKOCK_01141

84. Phosphatidylglycerol phosphate phosphatase (n-C14:0)
   H2O + Phosphatidylglycerophosphate (didodecanoyl, n-C12:0) => Phosphatidylglycerol (didodecanoyl, n-C12:0) + phosphate  (cytosol)
   Genes: KCNLKOCK_02996 or KCNLKOCK_01907

85. Lysophospholipase L2 (acyltransferase, 2-acyl-glycerophosphoglycerol, n-C12:0)
   2-Acyl-sn-glycero-3-phosphoglycerol (n-C12:0) + Phosphatidylglycerol (didodecanoyl, n-C12:0) => Acyl phosphatidylglycerol (n-C12:0) + sn-glycero-3-phosphoglycerol(1-)  (cytosol)
   Genes: KCNLKOCK_03982

86. Lysophospholipase L2 (acyltransferase, 2-acyl-glycerophosphoethanolamine, n-C12:0)
   2-Acyl-sn-glycero-3-phosphoethanolamine (n-C12:0) + Phosphatidylglycerol (didodecanoyl, n-C12:0) => Acyl phosphatidylglycerol (n-C12:0) + glycerophosphatidylethanolamine  (cytosol)
   Genes: KCNLKOCK_03982

87. FAD reductase
   FAD + hydron + NADH(2-) => FADH2(2-) + NAD(1-)  (cytosol)
   Genes: KCNLKOCK_03965

88. Fe(III) reduction
   FADH2(2-) + 2 iron(3+) => FAD + 2 iron(2+) + 2 hydron  (cytosol)
   Genes: KCNLKOCK_03965

89. Sirohydrochlorin ferrochelatase
   iron(2+) + Sirohydrochlorin => 3 hydron + siroheme(8-)  (cytosol)
   Genes: KCNLKOCK_04529

90. FMN reductase
   FMN + hydron + NADPH(4-) => FMNH2(2-) + NADP(3-)  (cytosol)
   Genes: KCNLKOCK_03965 or KCNLKOCK_02346 or (KCNLKOCK_00226 and KCNLKOCK_00227)

91. FMNH2-dependent monooxygenase
   FMNH2(2-) + isethionate + dioxygen => FMN + (Z)-1,2-ethenediol + H2O + hydron + sulfite  (cytosol)
   Genes: KCNLKOCK_02348

92. Acid phosphatase (FMN)
   FMN + H2O => phosphate + riboflavin  (cytosol)
   Genes: KCNLKOCK_03996 or KCNLKOCK_02959 or KCNLKOCK_02498

93. Riboflavin kinase
   ATP(4-) + riboflavin => ADP(3-) + FMN + hydron  (cytosol)
   Genes: KCNLKOCK_03335

94. FMN reductase
   FMN + hydron + NADH(2-) => FMNH2(2-) + NAD(1-)  (cytosol)
   Genes: KCNLKOCK_02346 or KCNLKOCK_03965

95. FMNH2-dependent monooxygenase (ethanesulfonate)
   ethanesulfonate + FMNH2(2-) + dioxygen => acetaldehyde + FMN + H2O + hydron + sulfite  (cytosol)
   Genes: KCNLKOCK_02348

96. 5,10-methylenetetrahydrofolate reductase (NADH)
   2 hydron + (6R)-5,10-methylenetetrahydrofolate(2-) + NADH(2-) => 5-Methyltetrahydrofolate + NAD(1-)  (cytosol)
   Genes: KCNLKOCK_03854

97. Methionine synthase
   5-Methyltetrahydrofolate + L-homocysteine zwitterion => hydron + L-methionine + (6S)-5,6,7,8-tetrahydrofolate(2-)  (cytosol)
   Genes: KCNLKOCK_03763 or KCNLKOCK_03978

98. Beta-ketoacyl-ACP synthase (2)
   acetyl-CoA(4-) + hydron + Malonyl-[acyl-carrier protein] => Acetoacetyl-ACP + CO2 + coenzyme A(4-)  (cytosol)
   Genes: KCNLKOCK_02108

99. 3-oxoacyl-[acyl-carrier-protein] reductase (n-C4:0)
   Acetoacetyl-ACP + hydron + NADPH(4-) <=> (3R)-3-Hydroxyacyl-[acyl-carrier protein] + NADP(3-)  (cytosol)
   Genes: KCNLKOCK_02106

100. 3-hydroxyacyl-[acyl-carrier-protein] dehydratase (n-C4:0)
   (3R)-3-Hydroxyacyl-[acyl-carrier protein] => But-2-enoyl-[acyl-carrier protein] + H2O  (cytosol)
   Genes: KCNLKOCK_02326 or KCNLKOCK_03185

101. Enoyl-[acyl-carrier-protein] reductase (NADPH) (n-C4:0)
   But-2-enoyl-[acyl-carrier protein] + hydron + NADPH(4-) => Butyryl-ACP (n-C4:0ACP) + NADP(3-)  (cytosol)
   Genes: KCNLKOCK_01894

102. 3-oxoacyl-[acyl-carrier-protein] synthase (n-C6:0)
   Butyryl-ACP (n-C4:0ACP) + hydron + Malonyl-[acyl-carrier protein] => 3-Oxohexanoyl-[acyl-carrier protein] + Acyl carrier protein + CO2  (cytosol)
   Genes: KCNLKOCK_02104 or KCNLKOCK_00649

103. 3-oxoacyl-[acyl-carrier-protein] reductase (n-C6:0)
   3-Oxohexanoyl-[acyl-carrier protein] + hydron + NADPH(4-) <=> (R)-3-Hydroxyhexanoyl-[acyl-carrier protein] + NADP(3-)  (cytosol)
   Genes: KCNLKOCK_02106

104. 3-hydroxyacyl-[acyl-carrier-protein] dehydratase (n-C6:0)
   (R)-3-Hydroxyhexanoyl-[acyl-carrier protein] => H2O + Trans-Hex-2-enoyl-[acyl-carrier protein]  (cytosol)
   Genes: KCNLKOCK_02326 or KCNLKOCK_03185

105. Enoyl-[acyl-carrier-protein] reductase (NADPH) (n-C6:0)
   hydron + NADPH(4-) + Trans-Hex-2-enoyl-[acyl-carrier protein] => Hexanoyl-ACP (n-C6:0ACP) + NADP(3-)  (cytosol)
   Genes: KCNLKOCK_01894

106. 3-oxoacyl-[acyl-carrier-protein] synthase (n-C8:0)
   hydron + Hexanoyl-ACP (n-C6:0ACP) + Malonyl-[acyl-carrier protein] => 3-Oxooctanoyl-[acyl-carrier protein] + Acyl carrier protein + CO2  (cytosol)
   Genes: KCNLKOCK_00649 or KCNLKOCK_02104

107. 3-oxoacyl-[acyl-carrier-protein] reductase (n-C8:0)
   3-Oxooctanoyl-[acyl-carrier protein] + hydron + NADPH(4-) <=> (R)-3-Hydroxyoctanoyl-[acyl-carrier protein] + NADP(3-)  (cytosol)
   Genes: KCNLKOCK_02106

108. 3-hydroxyacyl-[acyl-carrier-protein] dehydratase (n-C8:0)
   (R)-3-Hydroxyoctanoyl-[acyl-carrier protein] => H2O + Trans-Oct-2-enoyl-[acyl-carrier protein]  (cytosol)
   Genes: KCNLKOCK_02326 or KCNLKOCK_03185

109. Enoyl-[acyl-carrier-protein] reductase (NADPH) (n-C8:0)
   hydron + NADPH(4-) + Trans-Oct-2-enoyl-[acyl-carrier protein] => NADP(3-) + Octanoyl-ACP (n-C8:0ACP)  (cytosol)
   Genes: KCNLKOCK_01894

110. Fatty-acyl-ACP hydrolase
   H2O + Octanoyl-ACP (n-C8:0ACP) => Acyl carrier protein + hydron + octanoate  (cytosol)
   Genes: KCNLKOCK_03010

111. CDP-diacylglycerol synthetase (n-C16:1)
   CTP(4-) + hydron + 1,2-dihexadec-9-enoyl-sn-glycerol 3-phosphate => CDP-1,2-dihexadec-9-enoylglycerol + diphosphate(3-)  (cytosol)
   Genes: KCNLKOCK_03190

112. CDP-Diacylglycerol pyrophostatase (n-C16:1)
   CDP-1,2-dihexadec-9-enoylglycerol + H2O => cytidine 5'-monophosphate(2-) + 2 hydron + 1,2-dihexadec-9-enoyl-sn-glycerol 3-phosphate  (cytosol)
   Genes: KCNLKOCK_03877

113. Phosphatidate phosphatase (n-C16:1)
   H2O + 1,2-dihexadec-9-enoyl-sn-glycerol 3-phosphate => 1,2-di-palmitoleoyl-2-sn-glycerol + phosphate  (cytosol)
   Genes: KCNLKOCK_01907

114. Diacylglycerol kinase (n-C16:1)
   1,2-di-palmitoleoyl-2-sn-glycerol + ATP(4-) => ADP(3-) + hydron + 1,2-dihexadec-9-enoyl-sn-glycerol 3-phosphate  (cytosol)
   Genes: KCNLKOCK_03678

115. Ribonucleoside-diphosphate reductase (ADP) (glutaredoxin)
   ADP(3-) + Glutaredoxin (reduced) => dADP(3-) + Glutaredoxin (oxidized) + H2O  (cytosol)
   Genes: (KCNLKOCK_00314 and KCNLKOCK_00313 and KCNLKOCK_02137) or (KCNLKOCK_00314 and KCNLKOCK_00313 and KCNLKOCK_04258) or (KCNLKOCK_02493 and KCNLKOCK_00314 and KCNLKOCK_00313) or (KCNLKOCK_00314 and KCNLKOCK_00313 and KCNLKOCK_01452)

116. Glutaredoxin reductase
   Glutaredoxin (oxidized) + 2 glutathionate(1-) => Glutaredoxin (reduced) + glutathione disulfide(2-)  (cytosol)
   Genes: KCNLKOCK_02137 or KCNLKOCK_04258 or KCNLKOCK_01452 or KCNLKOCK_02493

117. Ribonucleoside-diphosphate reductase (CDP) (glutaredoxin)
   CDP(3-) + Glutaredoxin (reduced) => dCDP(3-) + Glutaredoxin (oxidized) + H2O  (cytosol)
   Genes: (KCNLKOCK_02493 and KCNLKOCK_00314 and KCNLKOCK_00313) or (KCNLKOCK_00314 and KCNLKOCK_00313 and KCNLKOCK_04258) or (KCNLKOCK_00314 and KCNLKOCK_00313 and KCNLKOCK_02137) or (KCNLKOCK_00314 and KCNLKOCK_00313 and KCNLKOCK_01452)

118. Ribonucleoside-diphosphate reductase (UDP) (glutaredoxin)
   Glutaredoxin (reduced) + UDP(3-) => dUDP(3-) + Glutaredoxin (oxidized) + H2O  (cytosol)
   Genes: (KCNLKOCK_02493 and KCNLKOCK_00314 and KCNLKOCK_00313) or (KCNLKOCK_00314 and KCNLKOCK_00313 and KCNLKOCK_04258) or (KCNLKOCK_00314 and KCNLKOCK_00313 and KCNLKOCK_01452) or (KCNLKOCK_00314 and KCNLKOCK_00313 and KCNLKOCK_02137)

119. Phosphoadenylyl-sulfate reductase (glutaredoxin)
   Glutaredoxin (reduced) + 3'-phosphonato-5'-adenylyl sulfate(4-) => Glutaredoxin (oxidized) + 2 hydron + adenosine 3',5'-bismonophosphate(4-) + sulfite  (cytosol)
   Genes: (KCNLKOCK_04258 and KCNLKOCK_00228) or (KCNLKOCK_02493 and KCNLKOCK_00228) or (KCNLKOCK_02137 and KCNLKOCK_00228) or (KCNLKOCK_01452 and KCNLKOCK_00228)

120. CDP-diacylglycerol synthetase (n-C18:1)
   CTP(4-) + hydron + 1,2-dioctadec-11-enoyl-sn-glycerol 3-phosphate => CDP-1,2-dioctadec-11-enoylglycerol + diphosphate(3-)  (cytosol)
   Genes: KCNLKOCK_03190

121. CDP-Diacylglycerol pyrophostatase (n-C18:1)
   CDP-1,2-dioctadec-11-enoylglycerol + H2O => cytidine 5'-monophosphate(2-) + 2 hydron + 1,2-dioctadec-11-enoyl-sn-glycerol 3-phosphate  (cytosol)
   Genes: KCNLKOCK_03877

122. Phosphatidate phosphatase (n-C18:1)
   H2O + 1,2-dioctadec-11-enoyl-sn-glycerol 3-phosphate => 1,2-di-[(11Z)-octadecenoyl]glycerol + phosphate  (cytosol)
   Genes: KCNLKOCK_01907

123. Diacylglycerol kinase (n-C18:1)
   1,2-di-[(11Z)-octadecenoyl]glycerol + ATP(4-) => ADP(3-) + hydron + 1,2-dioctadec-11-enoyl-sn-glycerol 3-phosphate  (cytosol)
   Genes: KCNLKOCK_03678

124. Enoyl-[acyl-carrier-protein] reductase (NADH) (n-C14:1)
   hydron + NADH(2-) + Trans-3-cis-7-myristoleoyl-[acyl-carrier protein] => NAD(1-) + Cis-tetradec-7-enoyl-[acyl-carrier protein] (n-C14:1)  (cytosol)
   Genes: KCNLKOCK_01894

125. Fatty-acyl-ACP hydrolase
   H2O + Cis-tetradec-7-enoyl-[acyl-carrier protein] (n-C14:1) => Acyl carrier protein + hydron + myristoleate  (cytosol)
   Genes: KCNLKOCK_03010

126. Enoyl-[acyl-carrier-protein] reductase (NADPH) (n-C18:1)
   hydron + NADPH(4-) + Trans-3-cis-11-vacceoyl-[acyl-carrier protein] => NADP(3-) + Cis-octadec-11-enoyl-[acyl-carrier protein] (n-C18:1)  (cytosol)
   Genes: KCNLKOCK_01894

127. 3-oxoacyl-[acyl-carrier-protein] reductase (n-C14:0)
   3-Oxotetradecanoyl-[acyl-carrier protein] + hydron + NADPH(4-) <=> (R)-3-Hydroxytetradecanoyl-[acyl-carrier protein] + NADP(3-)  (cytosol)
   Genes: KCNLKOCK_02106

128. UDP-3-O-(3-hydroxymyristoyl)glucosamine acyltransferase
   (R)-3-Hydroxytetradecanoyl-[acyl-carrier protein] + UDP-3-O-[(3R)-3-hydroxytetradecanoyl]-alpha-D-glucosamine(1-) => Acyl carrier protein + hydron + UDP-2,3-bis(3-hydroxytetradecanoyl)glucosamine  (cytosol)
   Genes: KCNLKOCK_03186

129. UDP-sugar hydrolase
   H2O + UDP-2,3-bis(3-hydroxytetradecanoyl)glucosamine => 2 hydron + lipid X(2-) + uridine 5'-monophosphate(2-)  (cytosol)
   Genes: KCNLKOCK_02893

130. CDP-diacylglycerol synthetase (n-C14:0)
   CTP(4-) + hydron + 1,2-dimyrsitoylphosphatidate(2-) => CDP-1,2-ditetradecanoylglycerol + diphosphate(3-)  (cytosol)
   Genes: KCNLKOCK_03190

131. Phosphatidylserine syntase (n-C14:0)
   CDP-1,2-ditetradecanoylglycerol + L-serine => cytidine 5'-monophosphate(2-) + hydron + Phosphatidylserine (ditetradecanoyl, n-C14:0)  (cytosol)
   Genes: KCNLKOCK_00378

132. Phosphatidylserine decarboxylase (n-C14:0)
   hydron + Phosphatidylserine (ditetradecanoyl, n-C14:0) => CO2 + Phosphatidylethanolamine (ditetradecanoyl, n-C14:0)  (cytosol)
   Genes: KCNLKOCK_03482

133. CDP-diacylglycerol synthetase (n-C18:0)
   CTP(4-) + hydron + 1,2-dioctadecanoyl-sn-glycerol 3-phosphate => CDP-1,2-dioctadecanoylglycerol + diphosphate(3-)  (cytosol)
   Genes: KCNLKOCK_03190

134. Phosphatidylglycerol synthase (n-C18:0)
   CDP-1,2-dioctadecanoylglycerol + sn-glycerol 3-phosphate(2-) => cytidine 5'-monophosphate(2-) + hydron + Phosphatidylglycerophosphate (dioctadecanoyl, n-C18:0)  (cytosol)
   Genes: KCNLKOCK_01141

135. Phosphatidylglycerol phosphate phosphatase (n-C18:0)
   H2O + Phosphatidylglycerophosphate (dioctadecanoyl, n-C18:0) => Phosphatidylglycerol (dioctadecanoyl, n-C18:0) + phosphate  (cytosol)
   Genes: KCNLKOCK_02996 or KCNLKOCK_01907

136. Lysophospholipase L2 (acyltransferase, 2-acyl-glycerophosphoglycerol, n-C18:0)
   2-Acyl-sn-glycero-3-phosphoglycerol (n-C18:0) + Phosphatidylglycerol (dioctadecanoyl, n-C18:0) => Acyl phosphatidylglycerol (n-C18:0) + sn-glycero-3-phosphoglycerol(1-)  (cytosol)
   Genes: KCNLKOCK_03982

137. Lysophospholipase L2 (acyltransferase, 2-acyl-glycerophosphoethanolamine, n-C18:0)
   2-octadecanoyl-sn-glycero-3-phosphoethanolamine + Phosphatidylglycerol (dioctadecanoyl, n-C18:0) => Acyl phosphatidylglycerol (n-C18:0) + glycerophosphatidylethanolamine  (cytosol)
   Genes: KCNLKOCK_03982

138. CDP-diacylglycerol synthetase (n-C14:1)
   CTP(4-) + hydron + 1,2-ditetradec-7-enoyl-sn-glycerol 3-phosphate => CDP-1,2-ditetradec-7-enoylglycerol + diphosphate(3-)  (cytosol)
   Genes: KCNLKOCK_03190

139. CDP-Diacylglycerol pyrophostatase (n-C14:1)
   CDP-1,2-ditetradec-7-enoylglycerol + H2O => cytidine 5'-monophosphate(2-) + 2 hydron + 1,2-ditetradec-7-enoyl-sn-glycerol 3-phosphate  (cytosol)
   Genes: KCNLKOCK_03877

140. Phosphatidate phosphatase (n-C14:1)
   H2O + 1,2-ditetradec-7-enoyl-sn-glycerol 3-phosphate => 1,2-di-(7Z-tetradecenoyl)-sn-glycerol + phosphate  (cytosol)
   Genes: KCNLKOCK_01907

141. Diacylglycerol kinase (n-C14:1)
   1,2-di-(7Z-tetradecenoyl)-sn-glycerol + ATP(4-) => ADP(3-) + hydron + 1,2-ditetradec-7-enoyl-sn-glycerol 3-phosphate  (cytosol)
   Genes: KCNLKOCK_03678

142. Enoyl-[acyl-carrier-protein] reductase (NADH) (n-C18:0)
   hydron + NADH(2-) + Trans-octadec-2-enoyl-[acyl-carrier protein] => NAD(1-) + Octadecanoyl-ACP (n-C18:0ACP)  (cytosol)
   Genes: KCNLKOCK_01894

143. Acyl-(acyl carrier protein):phosphate acyltransferase (C18:0)
   hydron + Octadecanoyl-ACP (n-C18:0ACP) + phosphate => Acyl carrier protein + Octadecanoyl-phosphate (n-C18:0)  (cytosol)
   Genes: KCNLKOCK_02105 and KCNLKOCK_02109